One subsystem of iCyc792 (Fxe/biomodels), a genome-scale metabolic model of an organism or community that the file does not name: 5 reactions and 2 genes.
The model file names no subsystems; reactions are grouped by the subsystem or pathway that their identifiers have in BiGG, VMH, KEGG or MetaCyc, so a group may be only a fragment of its pathway.

1. Propanoyl-CoA:acetyl-CoA C-acyltransferase, EC 2.3.1.16
   Propionyl-CoA + Choloyl-CoA <-> CoA + 3alpha,7alpha,12alpha-Trihydroxy-5beta-24-oxocholestanoyl-CoA  (cytosol)
   Genes: PCC7424_0494

2. Glycocholate amidohydrolase, EC 3.5.1.24
   H2O + Glycocholate <-> Glycine + Cholate  (cytosol)
   Genes: PCC7424_4062

3. Glycochenodeoxycholate amidohydrolase, EC 3.5.1.24
   H2O + Glycochenodeoxycholate <-> Glycine + Chenodiol  (cytosol)
   Genes: PCC7424_4062

4. chenodeoxycholoyltaurine amidohydrolase, EC 3.5.1.24
   H2O + Taurochenodeoxycholate <-> Taurine + Chenodiol  (cytosol)
   Genes: PCC7424_4062

5. Taurocholate amidohydrolase, EC 3.5.1.24
   H2O + Taurocholate <-> Cholate + Taurine  (cytosol)
   Genes: PCC7424_4062

Subsystem: Primary bile acid biosynthesis